A KEGG organism pathway
Organism: Vibrio cholerae O49 1154-74 (Prokaryotes > Bacteria > other Gammaproteobacteria > Vibrio)
The steps and any description are KEGG's general ones. This genome's genes are matched to them by orthology.

Reaction sequence 1:
1. Sulfate => Adenylyl sulfate. ATP + Sulfate <=> Diphosphate + Adenylyl sulfate (R00529, EC 2.7.7.4). Catalysed by sulfate adenylyltransferase subunit 1: cysN (VAA049_338); sulfate adenylyltransferase subunit 2: cysD (VAA049_337).
2. Adenylyl sulfate => 3'-Phosphoadenylyl sulfate. ATP + Adenylyl sulfate <=> ADP + 3'-Phosphoadenylyl sulfate (R00509, EC 2.7.1.25). Catalysed by adenylylsulfate kinase: cysC (VAA049_339).
3. 3'-Phosphoadenylyl sulfate => Sulfite. Thioredoxin + 3'-Phosphoadenylyl sulfate <=> Thioredoxin disulfide + Sulfite + Adenosine 3',5'-bisphosphate (R02021, EC 1.8.4.8). Catalysed by phosphoadenosine phosphosulfate reductase: cysH (VAA049_3301).
4. Sulfite => Hydrogen sulfide. Hydrogen sulfide + 3 NADP+ + 3 H2O <=> Sulfite + 3 NADPH + 3 H+ (R00858, EC 1.8.1.2). Catalysed by sulfite reductase (NADPH) flavoprotein alpha-component: VAA049_3303; sulfite reductase (NADPH) hemoprotein beta-component: cysI (VAA049_3302).

Further reactions:
* Hydrogen sulfide => L-Cysteine. O-Acetyl-L-serine + Hydrogen sulfide <=> L-Cysteine + Acetate (R00897, EC 2.5.1.47). Catalysed by cysteine synthase: cysK (VAA049_2778).

This pathway is Sulfur cycle - Vibrio cholerae O49 1154-74.
KEGG pathway vcx01320
Class: Pathway map

Modules complete in this genome:
* Cysteine biosynthesis, serine => cysteine (M00021)
* Assimilatory sulfate reduction, sulfate => H2S (M00176)
